# Lipopolysaccharide biosynthesis - Shigella sp. PIB
KEGG pathway shig00540
Organism: Shigella sp. PIB (Prokaryotes > Bacteria > Enterobacteria > Shigella)
The steps and any description are KEGG's general ones. This genome's genes are matched to them by orthology.
Only part of this genome's gene assignments is listed here.
Class: Metabolism > Glycan biosynthesis and metabolism

Lipopolysaccharide (LPS) is the major component of the outer membrane of Gram-negative bacteria consisting of three domains: a hydrophobic anchor called lipid A, a non-repeating core oligosaccharide (OS) and a repetitive glycan polymer called O-antigen or O-polysaccharide (O-PS). The enzymes for the biosynthesis of lipid A are well conserved among Gram-negative bacterial species. The core OS connecting lipid A with O-antigen is divided into inner and outer parts. Five core types, K-12 and R1-R4, are identified in Escherichia coli, with the common inner part composed of Kdo (ketodeoxyoctulosonic acid) and Hep (heptose) residues and the outer part made of various sugar residues. O-antigen is the most variable part used for serotyping of pathogenic Escherichia coli, where about 170 types are known. All three domains are involved in toxicity, pathogenicity, antimicrobial resistance and other activities.

KDO2-lipid A biosynthesis, Raetz pathway, LpxL-LpxM type (module M00060, complete in this genome)
1) UDP-N-acetyl-alpha-D-glucosamine => UDP-3-O-(3-hydroxytetradecanoyl)-N-acetylglucosamine. (3R)-3-Hydroxytetradecanoyl-[acyl-carrier protein] + UDP-N-acetyl-alpha-D-glucosamine <=> Acyl-carrier protein + UDP-3-O-(3-hydroxytetradecanoyl)-N-acetylglucosamine (R04567, EC 2.3.1.129). Catalysed by UDP-N-acetylglucosamine acyltransferase: lpxA (LXH19_17870).
2) UDP-3-O-(3-hydroxytetradecanoyl)-N-acetylglucosamine => UDP-3-O-(3-hydroxytetradecanoyl)-D-glucosamine. UDP-3-O-(3-hydroxytetradecanoyl)-N-acetylglucosamine + H2O <=> UDP-3-O-(3-hydroxytetradecanoyl)-D-glucosamine + Acetate (R04587, EC 3.5.1.108). Catalysed by UDP-3-O-[3-hydroxymyristoyl] N-acetylglucosamine deacetylase: lpxC (LXH19_18295).
3) UDP-3-O-(3-hydroxytetradecanoyl)-D-glucosamine => UDP-2,3-bis(3-hydroxytetradecanoyl)glucosamine. UDP-3-O-(3-hydroxytetradecanoyl)-D-glucosamine + (3R)-3-Hydroxytetradecanoyl-[acyl-carrier protein] <=> UDP-2,3-bis(3-hydroxytetradecanoyl)glucosamine + Acyl-carrier protein (R04550, EC 2.3.1.191). Catalysed by UDP-3-O-[3-hydroxymyristoyl] glucosamine N-acyltransferase: lpxD (LXH19_17880).
4) UDP-2,3-bis(3-hydroxytetradecanoyl)glucosamine => Lipid X. UDP-2,3-bis(3-hydroxytetradecanoyl)glucosamine + H2O <=> UMP + Lipid X (R04549, EC 3.6.1.54). Catalysed by UDP-2,3-diacylglucosamine hydrolase: lpxH (LXH19_16090).
5) UDP-2,3-bis(3-hydroxytetradecanoyl)glucosamine + Lipid X => Lipid A disaccharide. UDP-2,3-bis(3-hydroxytetradecanoyl)glucosamine + Lipid X <=> UDP + Lipid A disaccharide (R04606, EC 2.4.1.182). Catalysed by lipid-A-disaccharide synthase: lpxB (LXH19_17865).
6) Lipid A disaccharide => 2,3,2'3'-Tetrakis(3-hydroxytetradecanoyl)-D-glucosaminyl-1,6-beta-D-glucosamine 1,4'-bisphosphate. ATP + Lipid A disaccharide <=> ADP + 2,3,2'3'-Tetrakis(3-hydroxytetradecanoyl)-D-glucosaminyl-1,6-beta-D-glucosamine 1,4'-bisphosphate (R04657, EC 2.7.1.130). Catalysed by tetraacyldisaccharide 4'-kinase: lpxK (LXH19_14040).
7) 2,3,2'3'-Tetrakis(3-hydroxytetradecanoyl)-D-glucosaminyl-1,6-beta-D-glucosamine 1,4'-bisphosphate => 3-Deoxy-D-manno-octulosonyl-lipid IV(A). 2,3,2'3'-Tetrakis(3-hydroxytetradecanoyl)-D-glucosaminyl-1,6-beta-D-glucosamine 1,4'-bisphosphate + CMP-3-deoxy-D-manno-octulosonate <=> 3-Deoxy-D-manno-octulosonyl-lipid IV(A) + CMP (R04658, EC 2.4.99.12). Catalysed by 3-deoxy-D-manno-octulosonic-acid transferase: waaA (LXH19_00425).
8) 3-Deoxy-D-manno-octulosonyl-lipid IV(A) => KDO2-lipid IVA. 3-Deoxy-D-manno-octulosonyl-lipid IV(A) + CMP-3-deoxy-D-manno-octulosonate <=> KDO2-lipid IVA + CMP (R05074, EC 2.4.99.13). Catalysed by 3-deoxy-D-manno-octulosonic-acid transferase: waaA.
9) KDO2-lipid IVA => Lauroyl-KDO2-lipid IV(A). Dodecanoyl-[acyl-carrier protein] + KDO2-lipid IVA <=> Lauroyl-KDO2-lipid IV(A) + Acyl-carrier protein (R05146, EC 2.3.1.241). Catalysed by Kdo2-lipid IVA lauroyltransferase/acyltransferase: lpxL (LXH19_13415).
10) Lauroyl-KDO2-lipid IV(A) => KDO2-lipid A. Tetradecanoyl-[acp] + Lauroyl-KDO2-lipid IV(A) <=> KDO2-lipid A + Acyl-carrier protein (R05075, EC 2.3.1.243). Catalysed by lauroyl-Kdo2-lipid IVA myristoyltransferase: lpxM (LXH19_09665).

Further reactions
  1-Dephospho-KDO2-lipid A => 1-PEtN-KDO2-lipid A. Phosphatidylethanolamine + 1-Dephospho-KDO2-lipid A <=> Diacylglycerol + 1-PEtN-KDO2-lipid A (R12202, EC 2.7.8.43). Catalysed by lipid A ethanolaminephosphotransferase: eptA (LXH19_20270).
  Undecaprenyl phosphate alpha-L-Ara4N + 2,3,2'3'-Tetrakis(3-hydroxytetradecanoyl)-D-glucosaminyl-1,6-beta-D-glucosamine 1,4'-bisphosphate => Lipid IIA. Undecaprenyl phosphate alpha-L-Ara4N + 2,3,2'3'-Tetrakis(3-hydroxytetradecanoyl)-D-glucosaminyl-1,6-beta-D-glucosamine 1,4'-bisphosphate <=> Lipid IIA + di-trans,poly-cis-Undecaprenyl phosphate (R09773, EC 2.4.2.43). Catalysed by 4-amino-4-deoxy-L-arabinose transferase: arnT (LXH19_07775).
  Lipid IIA => Lipid IIB. Palmitoylphosphatidylcholine + Lipid IIA <=> 2-Acyl-sn-glycero-3-phosphocholine + Lipid IIB (R12206, EC 2.3.1.251). Catalysed by lipid IVA palmitoyltransferase: pagP (LXH19_15740).
  2,3,2'3'-Tetrakis(3-hydroxytetradecanoyl)-D-glucosaminyl-1,6-beta-D-glucosamine 1,4'-bisphosphate => Lipid IVB. Palmitoylphosphatidylcholine + 2,3,2'3'-Tetrakis(3-hydroxytetradecanoyl)-D-glucosaminyl-1,6-beta-D-glucosamine 1,4'-bisphosphate <=> 2-Acyl-sn-glycero-3-phosphocholine + Lipid IVB (R12187, EC 2.3.1.251). Catalysed by lipid IVA palmitoyltransferase: pagP.
  Undecaprenyl phosphate alpha-L-Ara4N + Lipid IVB => Lipid IIB. Undecaprenyl phosphate alpha-L-Ara4N + Lipid IVB <=> Lipid IIB + di-trans,poly-cis-Undecaprenyl phosphate (R12207, EC 2.4.2.43). Catalysed by 4-amino-4-deoxy-L-arabinose transferase: arnT.
  Deacyl-lipid IVA => Deacyl-lipid IVB. Palmitoylphosphatidylcholine + Deacyl-lipid IVA <=> 2-Acyl-sn-glycero-3-phosphocholine + Deacyl-lipid IVB (R12200, EC 2.3.1.251). Catalysed by lipid IVA palmitoyltransferase: pagP.
  KDO2-lipid IVA => (9Z)-Hexadec-9-enoyl-KDO2-lipid IV(A). Hexadecenoyl-[acyl-carrier protein] + KDO2-lipid IVA <=> (9Z)-Hexadec-9-enoyl-KDO2-lipid IV(A) + Acyl-carrier protein (R10906, EC 2.3.1.242). Catalysed by KDO2-lipid IV(A) palmitoleoyltransferase: lpxP (LXH19_07175).
  (9Z)-Hexadec-9-enoyl-KDO2-lipid IV(A) => Palmitoleoyl-myristoyl-KDO2-lipid A. Tetradecanoyl-[acp] + (9Z)-Hexadec-9-enoyl-KDO2-lipid IV(A) <=> Palmitoleoyl-myristoyl-KDO2-lipid A + Acyl-carrier protein (R12197, EC 2.3.1.243). Catalysed by lauroyl-Kdo2-lipid IVA myristoyltransferase: lpxM.
  Undecaprenyl phosphate alpha-L-Ara4N + KDO2-lipid A => alpha-Kdo-(2->4)-alpha-Kdo-(2->6)-[4-P-L-Ara4N]-lipid A. KDO2-lipid A + Undecaprenyl phosphate alpha-L-Ara4N <=> alpha-Kdo-(2->4)-alpha-Kdo-(2->6)-[4-P-L-Ara4N]-lipid A + di-trans,poly-cis-Undecaprenyl phosphate (R09781, EC 2.4.2.43). Catalysed by 4-amino-4-deoxy-L-arabinose transferase: arnT.
  KDO2-lipid A => PEtN-KDO2-lipid A. Phosphatidylethanolamine + KDO2-lipid A <=> 1,2-Diacyl-sn-glycerol + PEtN-KDO2-lipid A (R11204, EC 2.7.8.42). Catalysed by KDO II ethanolaminephosphotransferase: eptB (LXH19_00910).
  KDO2-lipid A => KDO2-lipid A 1-(2-aminoethyl diphosphate). Phosphatidylethanolamine + KDO2-lipid A <=> Diacylglycerol + KDO2-lipid A 1-(2-aminoethyl diphosphate) (R11555, EC 2.7.8.43). Catalysed by lipid A ethanolaminephosphotransferase: eptA.
  KDO2-lipid A 1-(2-aminoethyl diphosphate) => KDO2-lipid A 1,4'-bis(2-aminoethyl diphosphate). Phosphatidylethanolamine + KDO2-lipid A 1-(2-aminoethyl diphosphate) <=> Diacylglycerol + KDO2-lipid A 1,4'-bis(2-aminoethyl diphosphate) (R11557, EC 2.7.8.43). Catalysed by lipid A ethanolaminephosphotransferase: eptA.
  KDO2-lipid A => C16-KDO2-lipid A. Palmitoylphosphatidylcholine + KDO2-lipid A <=> 2-Acyl-sn-glycero-3-phosphocholine + C16-KDO2-lipid A (R12211, EC 2.3.1.251). Catalysed by lipid IVA palmitoyltransferase: pagP.
  Octadecanoyl-[acyl-carrier protein] + H. pylori KDO2-lipid IVA <=> Stearoyl-KDO2-lipid IVA + Acyl-carrier protein (R12193, EC 2.3.1.-). Catalysed by Kdo2-lipid IVA lauroyltransferase/acyltransferase: lpxL.
  3-Deoxy-D-manno-octulosonyl-lipid IV(A) + CMP-3-deoxy-D-manno-octulosonate <=> Di[3-deoxy-D-manno-octulosonyl]-lipid IV(A) + CMP (R06285, EC 2.4.99.13). Catalysed by 3-deoxy-D-manno-octulosonic-acid transferase: waaA.

Other genes on the map
  rfaF (LXH19_00480): lipopolysaccharide heptosyltransferase II [K02843; EC 2.4.99.24]
  LXH19_00435: glycosyltransferase family 4 protein [K02844; EC 2.4.1.-]
  LXH19_00470: O-antigen ligase family protein [K02847; EC 2.4.99.26]
  rfaP (LXH19_00440): lipopolysaccharide core heptose(I) kinase [K02848; EC 2.7.1.235]
  rfaQ (LXH19_00430): lipopolysaccharide heptosyltransferase III [K02849; EC 2.4.99.25]
  waaO (LXH19_00445): UDP-glucose:(glucosyl)LPS alpha-1,3-glucosyltransferase [K03275; EC 2.4.1.-]
  waaH (LXH19_00500): heptose III glucuronosyltransferase [K19354; EC 2.4.1.-]
  LXH19_00465: beta-1,4-galactosyltransferase [K23067]

Modules complete in this genome
  KDO2-lipid A biosynthesis, Raetz pathway, LpxL-LpxM type (M00060)
